Microbial metabolism in diverse environments - Bifidobacterium animalis subsp. lactis BB-12
KEGG pathway bbb01120
Organism: Bifidobacterium animalis subsp. lactis BB-12 (Prokaryotes > Bacteria > Actinomycetota > Bifidobacterium)
Genes are placed on KEGG's reference pathway by orthology. The organism may not use every step.
Class: Pathway map

[Pentose phosphate pathway (Pentose phosphate cycle) (module M00004, complete in this genome)]
1) beta-D-Glucose 6-phosphate <=> D-Glucono-1,5-lactone 6-phosphate. beta-D-Glucose 6-phosphate + NADP+ <=> D-Glucono-1,5-lactone 6-phosphate + NADPH + H+ (R02736, EC 1.1.1.363, 1.1.1.49). Catalysed by glucose-6-phosphate 1-dehydrogenase: BIF_00790. Alternatively: beta-D-Glucose 6-phosphate + NAD+ <=> D-Glucono-1,5-lactone 6-phosphate + NADH + H+ (R10907, EC 1.1.1.363). Catalysed by glucose-6-phosphate 1-dehydrogenase: BIF_00790.
2) D-Glucono-1,5-lactone 6-phosphate <=> 6-Phospho-D-gluconate. D-Glucono-1,5-lactone 6-phosphate + H2O <=> 6-Phospho-D-gluconate (R02035, EC 3.1.1.31). Catalysed by 6-phosphogluconolactonase: pgl (BIF_00792).
3) 6-Phospho-D-gluconate <=> D-Ribulose 5-phosphate. 6-Phospho-D-gluconate + NADP+ <=> D-Ribulose 5-phosphate + CO2 + NADPH + H+ (R01528, EC 1.1.1.44). Catalysed by 6-phosphogluconate dehydrogenase: gndA (BIF_01147). Alternatively: 6-Phospho-D-gluconate + NAD+ <=> D-Ribulose 5-phosphate + CO2 + NADH + H+ (R10221, EC 1.1.1.343). Catalysed by 6-phosphogluconate dehydrogenase: gndA.
4) D-Ribulose 5-phosphate <=> D-Xylulose 5-phosphate (R01529, EC 5.1.3.1). Catalysed by ribulose-phosphate 3-epimerase: rpe (BIF_01279).
5) From the product of step 3: D-Ribulose 5-phosphate <=> D-Ribose 5-phosphate. D-Ribose 5-phosphate <=> D-Ribulose 5-phosphate (R01056, EC 5.3.1.6). Catalysed by ribose 5-phosphate isomerase A: rpiA (BIF_00267).
6) D-Ribose 5-phosphate + D-Xylulose 5-phosphate <=> Sedoheptulose 7-phosphate + D-Glyceraldehyde 3-phosphate. Sedoheptulose 7-phosphate + D-Glyceraldehyde 3-phosphate <=> D-Ribose 5-phosphate + D-Xylulose 5-phosphate (R01641, EC 2.2.1.1). Catalysed by transketolase: BIF_00963.
7) Sedoheptulose 7-phosphate + D-Glyceraldehyde 3-phosphate <=> D-Erythrose 4-phosphate + D-Fructose 6-phosphate (R08575, EC 2.2.1.2). Catalysed by transaldolase: tal (BIF_00287).
8) D-Erythrose 4-phosphate + D-Xylulose 5-phosphate <=> D-Fructose 6-phosphate + D-Glyceraldehyde 3-phosphate. D-Fructose 6-phosphate + D-Glyceraldehyde 3-phosphate <=> D-Erythrose 4-phosphate + D-Xylulose 5-phosphate (R01067, EC 2.2.1.1). Catalysed by transketolase: BIF_00963.
9) D-Fructose 6-phosphate <=> alpha-D-Glucose 6-phosphate. alpha-D-Glucose 6-phosphate <=> D-Fructose 6-phosphate (R13199, EC 5.3.1.9). Catalysed by glucose-6-phosphate isomerase: pgi (BIF_02104).
10) alpha-D-Glucose 6-phosphate <=> beta-D-Glucose 6-phosphate (R02739, EC 5.3.1.9). Catalysed by glucose-6-phosphate isomerase: pgi.

[Phosphate acetyltransferase-acetate kinase pathway, acetyl-CoA => acetate (module M00579, complete in this genome)]
1) Acetyl-CoA <=> Acetyl phosphate. Acetyl-CoA + Orthophosphate <=> CoA + Acetyl phosphate (R00230, EC 2.3.1.8). Catalysed by phosphate acetyltransferase: pta (BIF_00008).
2) Acetyl phosphate <=> Acetate. ATP + Acetate <=> ADP + Acetyl phosphate (R00315, EC 2.7.2.1). Catalysed by acetate kinase: BIF_00693.

[Reductive pentose phosphate cycle (Calvin cycle) (module M00165, partly present)]
1) CO2 + D-Ribulose 1,5-bisphosphate <=> 3-Phospho-D-glycerate. Reaction R00024. No gene is listed for this step.
2) 3-Phospho-D-glycerate <=> 3-Phospho-D-glyceroyl phosphate. ATP + 3-Phospho-D-glycerate <=> ADP + 3-Phospho-D-glyceroyl phosphate (R01512, EC 2.7.2.3). Catalysed by phosphoglycerate kinase: BIF_00277.
3) 3-Phospho-D-glyceroyl phosphate <=> D-Glyceraldehyde 3-phosphate. D-Glyceraldehyde 3-phosphate + Orthophosphate + NAD+ <=> 3-Phospho-D-glyceroyl phosphate + NADH + H+ (R01061, EC 1.2.1.12). Catalysed by glyceraldehyde 3-phosphate dehydrogenase (phosphorylating): gap (BIF_00940).
4) D-Glyceraldehyde 3-phosphate <=> Glycerone phosphate (R01015, EC 5.3.1.1). Catalysed by triosephosphate isomerase (TIM): BIF_01901.
5) D-Glyceraldehyde 3-phosphate + Glycerone phosphate <=> D-Fructose 1,6-bisphosphate. D-Fructose 1,6-bisphosphate <=> Glycerone phosphate + D-Glyceraldehyde 3-phosphate (R01068, EC 4.1.2.13). Catalysed by fructose-bisphosphate aldolase, class II: fbaA (BIF_01437).
6) D-Fructose 1,6-bisphosphate <=> D-Fructose 6-phosphate. Reaction R00762. No gene is listed for this step.
7) D-Fructose 6-phosphate + D-Glyceraldehyde 3-phosphate <=> D-Erythrose 4-phosphate + D-Xylulose 5-phosphate. Reaction R01067 (BIF_00963), as in step 8 of module M00004.
8) D-Erythrose 4-phosphate + Glycerone phosphate <=> Sedoheptulose 1,7-bisphosphate. Sedoheptulose 1,7-bisphosphate <=> Glycerone phosphate + D-Erythrose 4-phosphate (R01829, EC 4.1.2.13). Catalysed by fructose-bisphosphate aldolase, class II: fbaA.
9) From the product of step 7: D-Erythrose 4-phosphate + D-Fructose 6-phosphate <=> Sedoheptulose 7-phosphate + D-Glyceraldehyde 3-phosphate. Reaction R08575 (tal), as in step 7 of module M00004.
10) From the product of step 8: Sedoheptulose 1,7-bisphosphate <=> Sedoheptulose 7-phosphate. Reaction R01845. No gene is listed for this step.
11) Sedoheptulose 7-phosphate + D-Glyceraldehyde 3-phosphate <=> D-Ribose 5-phosphate + D-Xylulose 5-phosphate. Reaction R01641 (BIF_00963), as in step 6 of module M00004.
12) D-Ribose 5-phosphate <=> D-Ribulose 5-phosphate. Reaction R01056 (rpiA), as in step 5 of module M00004.
13) From the product of step 11: D-Xylulose 5-phosphate <=> D-Ribulose 5-phosphate. Reaction R01529 (rpe), as in step 4 of module M00004.
14) D-Ribulose 5-phosphate <=> D-Ribulose 1,5-bisphosphate. Reaction R01523. No gene is listed for this step.

[Further reactions]
* Acetyl-CoA <=> Malonyl-CoA. ATP + Acetyl-CoA + HCO3- <=> ADP + Orthophosphate + Malonyl-CoA (R00742, EC 6.4.1.2). Catalysed by acetyl-CoA/propionyl-CoA/long-chain acyl-CoA carboxylase, biotin carboxylase, biotin carboxyl carrier protein: BIF_01199.
* Propanoyl-CoA <=> (S)-Methylmalonyl-CoA. ATP + Propanoyl-CoA + HCO3- <=> ADP + Orthophosphate + (S)-Methylmalonyl-CoA (R01859, EC 6.4.1.3). Catalysed by propionyl-CoA carboxylase beta subunit: BIF_01198; acetyl-CoA/propionyl-CoA/long-chain acyl-CoA carboxylase, biotin carboxylase, biotin carboxyl carrier protein: BIF_01199.
* Succinate <=> Fumarate. Quinone + Succinate <=> Hydroquinone + Fumarate (R02164, EC 1.3.5.1). Catalysed by succinate dehydrogenase flavoprotein subunit: BIF_01064; succinate dehydrogenase iron-sulfur subunit: BIF_01063.
* Acetaldehyde <=> Acetyl-CoA. Acetaldehyde + CoA + NAD+ <=> Acetyl-CoA + NADH + H+ (R00228, EC 1.2.1.10). Catalysed by acetaldehyde dehydrogenase / alcohol dehydrogenase: adhE (BIF_02099).
* Phosphoenolpyruvate <=> Oxaloacetate. Orthophosphate + Oxaloacetate <=> H2O + Phosphoenolpyruvate + CO2 (R00345, EC 4.1.1.31). Catalysed by phosphoenolpyruvate carboxylase: BIF_01297.
* Succinate <=> Succinyl-CoA. ATP + Succinate + CoA <=> ADP + Orthophosphate + Succinyl-CoA (R00405, EC 6.2.1.5). Catalysed by succinyl-CoA synthetase alpha subunit: sucD (BIF_01073); succinyl-CoA synthetase beta subunit: sucC (BIF_01074).
* 2-Oxoglutarate <=> Isocitrate. Isocitrate + NADP+ <=> 2-Oxoglutarate + CO2 + NADPH + H+ (R00267, EC 1.1.1.42). Catalysed by isocitrate dehydrogenase: BIF_00445.
* Isocitrate <=> cis-Aconitate. Isocitrate <=> cis-Aconitate + H2O (R01900, EC 4.2.1.3). Catalysed by aconitate hydratase: acnA (BIF_00057).
* cis-Aconitate <=> Citrate. Citrate <=> cis-Aconitate + H2O (R01325, EC 4.2.1.3). Catalysed by aconitate hydratase: acnA.
* Oxaloacetate + Acetyl-CoA <=> Citrate. Citrate + CoA <=> Acetyl-CoA + H2O + Oxaloacetate (R00351, EC 2.3.3.1). Catalysed by citrate synthase: BIF_01003.
* Isocitrate <=> Oxalosuccinate. Isocitrate + NADP+ <=> Oxalosuccinate + NADPH + H+ (R01899, EC 1.1.1.42). Catalysed by isocitrate dehydrogenase: BIF_00445.
* Oxalosuccinate <=> 2-Oxoglutarate. Oxalosuccinate <=> 2-Oxoglutarate + CO2 (R00268, EC 1.1.1.42). Catalysed by isocitrate dehydrogenase: BIF_00445.
* 2-Oxoglutarate <=> L-Glutamate. L-Glutamate + NADP+ + H2O <=> 2-Oxoglutarate + Ammonia + NADPH + H+ (R00248, EC 1.4.1.13, 1.4.1.4). Catalysed by glutamate dehydrogenase (NADP+): gdhA (BIF_01557); glutamate synthase (NADPH) large chain: gltB (BIF_00554); glutamate synthase (NADPH) small chain: BIF_00406.
* 2-Phospho-D-glycerate <=> Phosphoenolpyruvate. 2-Phospho-D-glycerate <=> Phosphoenolpyruvate + H2O (R00658, EC 4.2.1.11). Catalysed by enolase 1/2/3: eno (BIF_01197).
* Formate + Tetrahydrofolate <=> 10-Formyltetrahydrofolate. Tetrahydrofolate + Formate + ATP <=> ADP + Orthophosphate + 10-Formyltetrahydrofolate (R00943, EC 6.3.4.3). Catalysed by formate--tetrahydrofolate ligase: BIF_01353.
* 10-Formyltetrahydrofolate <=> 5,10-Methenyltetrahydrofolate. 5,10-Methenyltetrahydrofolate + H2O <=> 10-Formyltetrahydrofolate + H+ (R01655, EC 3.5.4.9). Catalysed by methylenetetrahydrofolate dehydrogenase (NADP+) / methenyltetrahydrofolate cyclohydrolase: BIF_01088.
* 5,10-Methenyltetrahydrofolate <=> 5,10-Methylenetetrahydrofolate. 5,10-Methylenetetrahydrofolate + NADP+ <=> 5,10-Methenyltetrahydrofolate + NADPH (R01220, EC 1.5.1.5). Catalysed by methylenetetrahydrofolate dehydrogenase (NADP+) / methenyltetrahydrofolate cyclohydrolase: BIF_01088.
* 5,10-Methylenetetrahydrofolate <=> 5-Methyltetrahydrofolate. 5-Methyltetrahydrofolate + NAD+ <=> 5,10-Methylenetetrahydrofolate + NADH + H+ (R07168, EC 1.5.1.54). Catalysed by methylenetetrahydrofolate reductase (NADH): metF (BIF_00317).
* L-Aspartate <=> 4-Phospho-L-aspartate. ATP + L-Aspartate <=> ADP + 4-Phospho-L-aspartate (R00480, EC 2.7.2.4). Catalysed by aspartate kinase: BIF_02134.
* 4-Phospho-L-aspartate <=> L-Aspartate 4-semialdehyde. L-Aspartate 4-semialdehyde + Orthophosphate + NADP+ <=> 4-Phospho-L-aspartate + NADPH + H+ (R02291, EC 1.2.1.11). Catalysed by aspartate-semialdehyde dehydrogenase: BIF_01496.
* L-Ribulose 5-phosphate <=> D-Xylulose 5-phosphate (R05850, EC 5.1.3.4). Catalysed by L-ribulose-5-phosphate 4-epimerase: BIF_01647.
* (Z)-But-2-ene-1,2,3-tricarboxylate <=> (2S,3R)-3-Hydroxybutane-1,2,3-tricarboxylate. (2S,3R)-3-Hydroxybutane-1,2,3-tricarboxylate <=> (Z)-But-2-ene-1,2,3-tricarboxylate + H2O (R04425, EC 4.2.1.99). Catalysed by aconitate hydratase A / 2-methylisocitrate dehydratase: acnA.
* Pyruvate <=> Phosphoenolpyruvate. ATP + Pyruvate <=> ADP + Phosphoenolpyruvate (R00200, EC 2.7.1.40). Catalysed by pyruvate kinase: pyk (BIF_00125).
* Pyruvate <=> Acetyl-CoA. Pyruvate + CoA + NAD+ <=> Acetyl-CoA + CO2 + NADH + H+ (R00209, EC 1.2.1.104). Catalysed by dihydrolipoyl dehydrogenase: BIF_01803.
* Pyruvate <=> Acetyl-CoA. Acetyl-CoA + Formate <=> CoA + Pyruvate (R00212, EC 2.3.1.54). Catalysed by formate C-acetyltransferase: pflB (BIF_00155).
* L-Glutamate <=> L-Glutamine. 2 L-Glutamate + NADP+ <=> L-Glutamine + 2-Oxoglutarate + NADPH + H+ (R00114, EC 1.4.1.13). Catalysed by glutamate synthase (NADPH) large chain: gltB; glutamate synthase (NADPH) small chain: BIF_00406.
* 2-Oxoglutarate <=> Succinyl-CoA. 2-Oxoglutarate + CoA + NAD+ <=> Succinyl-CoA + CO2 + NADH + H+ (R08549, EC 1.2.1.105). Catalysed by dihydrolipoyl dehydrogenase: BIF_01803.
* L-Glutamate <=> L-Glutamyl-tRNA(Glu). tRNA(Glu) + L-Glutamate + ATP <=> L-Glutamyl-tRNA(Glu) + Diphosphate + AMP (R05578, EC 6.1.1.17). Catalysed by glutamyl-tRNA synthetase: BIF_01514.
* 3-Phospho-D-glycerate <=> 3-Phosphonooxypyruvate. 3-Phospho-D-glycerate + NAD+ <=> 3-Phosphonooxypyruvate + NADH + H+ (R01513, EC 1.1.1.95). Catalysed by D-3-phosphoglycerate dehydrogenase / 2-oxoglutarate reductase: serA (BIF_01365).
* D-Fructose 6-phosphate <=> D-Erythrose 4-phosphate. D-Fructose 6-phosphate + Orthophosphate <=> Acetyl phosphate + D-Erythrose 4-phosphate + H2O (R00761, EC 4.1.2.22). Catalysed by xylulose-5-phosphate/fructose-6-phosphate phosphoketolase: BIF_00105.
* D-Ribose 5-phosphate <=> 5-Phospho-alpha-D-ribose 1-diphosphate. ATP + D-Ribose 5-phosphate <=> AMP + 5-Phospho-alpha-D-ribose 1-diphosphate (R01049, EC 2.7.6.1). Catalysed by ribose-phosphate pyrophosphokinase: BIF_00739, BIF_01056.
* 2-Phospho-D-glycerate <=> 3-Phospho-D-glycerate (R01518, EC 5.4.2.11). Catalysed by 2,3-bisphosphoglycerate-dependent phosphoglycerate mutase: BIF_00415, BIF_01127.
* alpha-D-Glucose 6-phosphate <=> beta-D-Fructose 6-phosphate (R02740, EC 5.3.1.9). Catalysed by glucose-6-phosphate isomerase: pgi.
* L-Aspartate 4-semialdehyde <=> (2S,4S)-4-Hydroxy-2,3,4,5-tetrahydrodipicolinate. L-Aspartate 4-semialdehyde + Pyruvate <=> (2S,4S)-4-Hydroxy-2,3,4,5-tetrahydrodipicolinate + H2O (R10147, EC 4.3.3.7). Catalysed by 4-hydroxy-tetrahydrodipicolinate synthase: dapA (BIF_00297).
* Ammonia <=> L-Glutamine. ATP + L-Glutamate + Ammonia <=> ADP + Orthophosphate + L-Glutamine (R00253, EC 6.3.1.2). Catalysed by glutamine synthetase: glnA (BIF_00348), glnA (BIF_02012).
* O-Succinyl-L-homoserine + Hydrogen sulfide <=> L-Homocysteine + Succinate (R01288, EC 2.5.1.48). Catalysed by cystathionine gamma-synthase: BIF_00399.
* D-Glucose 1-phosphate <=> UDP-glucose. UTP + D-Glucose 1-phosphate <=> Diphosphate + UDP-glucose (R00289, EC 2.7.7.9). Catalysed by UTP--glucose-1-phosphate uridylyltransferase: BIF_00196.
* UDP-glucose <=> UDP-glucuronate. UDP-glucose + H2O + 2 NAD+ <=> UDP-glucuronate + 2 NADH + 2 H+ (R00286, EC 1.1.1.22). Catalysed by UDPglucose 6-dehydrogenase: BIF_01523.
* O-Phospho-L-serine <=> L-Serine. O-Phospho-L-serine + H2O <=> L-Serine + Orthophosphate (R00582, EC 3.1.3.3). Catalysed by phosphoserine phosphatase: serB (BIF_02600).
* Ethanol <=> Acetaldehyde. Ethanol + NAD+ <=> Acetaldehyde + NADH + H+ (R00754, EC 1.1.1.1). Catalysed by acetaldehyde dehydrogenase / alcohol dehydrogenase: adhE.
* D-Fructose 1-phosphate <=> Glycerone phosphate. D-Fructose 1-phosphate <=> Glycerone phosphate + D-Glyceraldehyde (R02568, EC 4.1.2.13). Catalysed by fructose-bisphosphate aldolase, class II: fbaA.
* alpha-D-Glucose <=> beta-D-Glucose (R01602, EC 5.1.3.3). Catalysed by aldose 1-epimerase: BIF_00899.
* beta-D-Glucose <=> beta-D-Glucose 6-phosphate. Polyphosphate + beta-D-Glucose <=> Polyphosphate + beta-D-Glucose 6-phosphate (R02187, EC 2.7.1.63). Catalysed by polyphosphate glucokinase: BIF_02615.
* alpha-D-Glucose <=> alpha-D-Glucose 6-phosphate. Polyphosphate + alpha-D-Glucose <=> Polyphosphate + alpha-D-Glucose 6-phosphate (R02189, EC 2.7.1.63). Catalysed by polyphosphate glucokinase: BIF_02615.
* D-Glucose 1-phosphate <=> alpha-D-Glucose 6-phosphate (R00959, EC 5.4.2.2). Catalysed by phosphoglucomutase: BIF_01321.
* Butanal <=> Butanoyl-CoA. Butanal + CoA + NAD+ <=> Butanoyl-CoA + NADH + H+ (R01172, EC 1.2.1.10). Catalysed by acetaldehyde dehydrogenase / alcohol dehydrogenase: adhE.
* L-Homoserine <=> O-Phospho-L-homoserine. ATP + L-Homoserine <=> ADP + O-Phospho-L-homoserine (R01771, EC 2.7.1.39). Catalysed by homoserine kinase: thrB (BIF_01300).
* O-Phospho-L-homoserine <=> L-Threonine. O-Phospho-L-homoserine + H2O <=> L-Threonine + Orthophosphate (R01466, EC 4.2.3.1). Catalysed by threonine synthase: BIF_00882.
* L-Threonine <=> Glycine. L-Threonine <=> Glycine + Acetaldehyde (R00751, EC 4.1.2.48). Catalysed by threonine aldolase: BIF_01760.
* L-Homoserine <=> L-Aspartate 4-semialdehyde. L-Homoserine + NAD+ <=> L-Aspartate 4-semialdehyde + NADH + H+ (R01773, EC 1.1.1.3). Catalysed by homoserine dehydrogenase: BIF_01299.
* L-Homoserine <=> L-Aspartate 4-semialdehyde. L-Homoserine + NADP+ <=> L-Aspartate 4-semialdehyde + NADPH + H+ (R01775, EC 1.1.1.3). Catalysed by homoserine dehydrogenase: BIF_01299.
* L-Homoserine <=> O-Succinyl-L-homoserine. Succinyl-CoA + L-Homoserine <=> CoA + O-Succinyl-L-homoserine (R01777, EC 2.3.1.46). Catalysed by homoserine O-succinyltransferase/O-acetyltransferase: BIF_01336.
* (S)-Lactate <=> Pyruvate. (S)-Lactate + NAD+ <=> Pyruvate + NADH + H+ (R00703, EC 1.1.1.27). Catalysed by L-lactate dehydrogenase: BIF_00382, BIF_00419.
* N-Succinyl-LL-2,6-diaminoheptanedioate <=> LL-2,6-Diaminoheptanedioate. N-Succinyl-LL-2,6-diaminoheptanedioate + H2O <=> Succinate + LL-2,6-Diaminoheptanedioate (R02734, EC 3.5.1.18). Catalysed by succinyl-diaminopimelate desuccinylase: BIF_02435.
* LL-2,6-Diaminoheptanedioate <=> meso-2,6-Diaminoheptanedioate (R02735, EC 5.1.1.7). Catalysed by diaminopimelate epimerase: dapF (BIF_00860).
* meso-2,6-Diaminoheptanedioate <=> L-Lysine. meso-2,6-Diaminoheptanedioate <=> L-Lysine + CO2 (R00451, EC 4.1.1.20). Catalysed by diaminopimelate decarboxylase: BIF_02022.
* 2-Carboxy-2,5-dihydro-5-oxofuran-2-acetate <=> 2-Oxo-2,3-dihydrofuran-5-acetate. 2-Carboxy-2,5-dihydro-5-oxofuran-2-acetate <=> 2-Oxo-2,3-dihydrofuran-5-acetate + CO2 (R03470, EC 4.1.1.44). Catalysed by 4-carboxymuconolactone decarboxylase: BIF_00416, BIF_02205.
* O-Phospho-L-serine <=> 3-Phosphonooxypyruvate. O-Phospho-L-serine + 2-Oxoglutarate <=> 3-Phosphonooxypyruvate + L-Glutamate (R04173, EC 2.6.1.52). Catalysed by phosphoserine aminotransferase: BIF_01399.
* 2,3,4,5-Tetrahydrodipicolinate <=> (2S,4S)-4-Hydroxy-2,3,4,5-tetrahydrodipicolinate. 2,3,4,5-Tetrahydrodipicolinate + NAD+ + H2O <=> (2S,4S)-4-Hydroxy-2,3,4,5-tetrahydrodipicolinate + NADH + H+ (R04198, EC 1.17.1.8). Catalysed by 4-hydroxy-tetrahydrodipicolinate reductase: BIF_00298.
* 2,3,4,5-Tetrahydrodipicolinate <=> (2S,4S)-4-Hydroxy-2,3,4,5-tetrahydrodipicolinate. 2,3,4,5-Tetrahydrodipicolinate + NADP+ + H2O <=> (2S,4S)-4-Hydroxy-2,3,4,5-tetrahydrodipicolinate + NADPH + H+ (R04199, EC 1.17.1.8). Catalysed by 4-hydroxy-tetrahydrodipicolinate reductase: BIF_00298.
* 2,3,4,5-Tetrahydrodipicolinate <=> N-Succinyl-2-L-amino-6-oxoheptanedioate. Succinyl-CoA + 2,3,4,5-Tetrahydrodipicolinate + H2O <=> CoA + N-Succinyl-2-L-amino-6-oxoheptanedioate (R04365, EC 2.3.1.117). Catalysed by 2,3,4,5-tetrahydropyridine-2,6-dicarboxylate N-succinyltransferase: dapD (BIF_00154).
* N-Succinyl-LL-2,6-diaminoheptanedioate <=> N-Succinyl-2-L-amino-6-oxoheptanedioate. N-Succinyl-LL-2,6-diaminoheptanedioate + 2-Oxoglutarate <=> N-Succinyl-2-L-amino-6-oxoheptanedioate + L-Glutamate (R04475, EC 2.6.1.17). Catalysed by acetylornithine/N-succinyldiaminopimelate aminotransferase: BIF_00862.
* Chloroacetic acid <=> Glycolate. Chloroacetic acid + H2O <=> Glycolate + Hydrochloric acid (R05287, EC 3.8.1.2). Catalysed by 2-haloacid dehalogenase: BIF_00911, BIF_01958.
* trans-3-Chloro-2-propene-1-ol <=> trans-3-Chloroallyl aldehyde. trans-3-Chloro-2-propene-1-ol + NAD+ <=> trans-3-Chloroallyl aldehyde + NADH + H+ (R05233, EC 1.1.1.1). Catalysed by acetaldehyde dehydrogenase / alcohol dehydrogenase: adhE.
* cis-3-Chloro-2-propene-1-ol <=> cis-3-Chloroallyl aldehyde. cis-3-Chloro-2-propene-1-ol + NAD+ <=> cis-3-Chloroallyl aldehyde + NADH + H+ (R05234, EC 1.1.1.1). Catalysed by acetaldehyde dehydrogenase / alcohol dehydrogenase: adhE.
* 1-Hydroxymethylnaphthalene <=> 1-Naphthaldehyde. 1-Hydroxymethylnaphthalene + NAD+ <=> 1-Naphthaldehyde + NADH + H+ (R06917, EC 1.1.1.1). Catalysed by acetaldehyde dehydrogenase / alcohol dehydrogenase: adhE.
* (2-Naphthyl)methanol <=> 2-Naphthaldehyde. (2-Naphthyl)methanol + NAD+ <=> 2-Naphthaldehyde + NADH + H+ (R06927, EC 1.1.1.1). Catalysed by acetaldehyde dehydrogenase / alcohol dehydrogenase: adhE.

[Modules complete in this genome]
* Pentose phosphate pathway (Pentose phosphate cycle) (M00004)
* Pentose phosphate pathway, oxidative phase, glucose-6P => ribulose-5P (M00006)
* Pentose phosphate pathway, non-oxidative phase, fructose-6P => ribose-5P (M00007)
* Phosphate acetyltransferase-acetate kinase pathway, acetyl-CoA => acetate (M00579)
